AGORA2 Escherichia coli PA47: Tetrahydrobiopterin metabolism
Organism: Escherichia coli PA47
3 reactions and 2 genes.

1. 6, 7-Dihydropteridine Reductase (DHPR), EC 1.5.1.34
   6,7-dihydrobiopterin + proton + Nicotinamide adenine dinucleotide - reduced → Nicotinamide adenine dinucleotide + 5,6,7,8-tetrahydrobiopterin  (cytosol)
   Genes: BC45_RS20245

2. GTP Cyclohydrolase I (GTPCI), EC 3.5.4.16
   GTP + Water → 7,8-dihydroneopterin 3-triphosphate(4-) + Formate + proton  (cytosol)
   Genes: 1005512.3.2896_1.peg

3. NADPH:6, 7-Dihydropteridine Oxidoreductase Ec:1.5.1.34 (r0398)
   6,7-dihydrobiopterin + proton + Nicotinamide adenine dinucleotide phosphate - reduced → Nicotinamide adenine dinucleotide phosphate + 5,6,7,8-tetrahydrobiopterin  (cytosol)
   Genes: BC45_RS20245

Genes: BC45_RS20245, 1005512.3.2896_1.peg